Aminosugar metabolism in Enterococcus faecalis T2
Subsystem of AGORA2 Enterococcus faecalis T2, a genome-scale metabolic model of Enterococcus faecalis T2, version 2.01. It holds 15 reactions and 24 genes.

1. N-Acetylglucosamine Kinase (ACGAMK), EC 2.7.1.59
   N-acetyl-D-glucosamine + ATP => N-acetyl-D-glucosamine 6-phosphate(2-) + ADP + H+  (cytosol)

2. Phosphoacetylglucosamine Mutase (ACGAMPM), EC 5.4.2.3
   N-acetyl-D-glucosamine 6-phosphate(2-) <=> N-Acetyl-D-glucosamine 1-phosphate  (cytosol)
   Genes: EFBG_RS14835 or WP_002359337.1

3. UDP-N-Acetylglucosamine Diphosphorylase (UAGDP), EC 2.7.7.23
   N-Acetyl-D-glucosamine 1-phosphate + H+ + UTP => Diphosphate + UDP-N-acetyl-alpha-D-glucosamine(2-)  (cytosol)
   Genes: 565637.4.1318_5_4.peg

4. UDP-N-acetylglucosamine 2-epimerase (UAG2E), EC 5.1.3.14
   UDP-N-acetyl-alpha-D-glucosamine(2-) <=> UDP-N-acetyl-D-mannosamine  (cytosol)
   Genes: EFBG_RS13560 or WP_002404388.1

5. beta-1,4-N-acetylmannosaminyltransferase (UACMAMAT), EC 2.4.1.187
   UDP-N-acetyl-D-mannosamine + Undecaprenyl diphospho N-acetyl-glucosamine <=> N-Acetyl-beta-D-mannosaminyl-1,4-N-acetyl-D- glucosaminyldiphosphoundecaprenol + H+ + UDP  (cytosol)
   Genes: EFBG_RS22140

6. UDP-N-acetyl-D-glucosamine 2-epimerase (Hydrolysis) (UAG2EMA), EC 3.2.1.183, 5.1.3.14, 5.1.3.7
   H2O + UDP-N-acetyl-alpha-D-glucosamine(2-) <=> N-acetyl-D-mannosamine + H+ + UDP  (cytosol)
   Genes: WP_002404388.1 or EFBG_RS13560

7. N-Acetyl-D-Mannosamine Kinase (AMANK), EC 2.7.1.60
   N-acetyl-D-mannosamine + ATP => N-acetyl-D-mannosamine 6-phosphate(2-) + ADP + H+  (cytosol)
   Genes: WP_002360061.1

8. N-acetylmannosamine 6-phosphate epimerase (AMANAPEr), EC 5.1.3.9
   N-acetyl-D-mannosamine 6-phosphate(2-) <=> N-acetyl-D-glucosamine 6-phosphate(2-)  (cytosol)
   Genes: EFBG_RS09570 or WP_002404716.1 or WP_002358533.1

9. N-Acetylglucosamine-6-Phosphate Deacetylase (AGDC), EC 3.5.1.25
   N-acetyl-D-glucosamine 6-phosphate(2-) + H2O => Acetate + D-Glucosamine 6-phosphate  (cytosol)
   Genes: EFBG_RS21455 or WP_002357814.1

10. Glucosamine-6-Phosphate Deaminase (G6PDA), EC 3.5.99.6
   D-Glucosamine 6-phosphate + H2O => D-Fructose 6-phosphate + Ammonium  (cytosol)
   Genes: EFBG_RS09065 or EFBG_RS09140 or WP_002355352.1

11. Glutamine-Fructose-6-Phosphate Transaminase (GF6PTA), EC 2.6.1.16
   D-Fructose 6-phosphate + L-glutamine => D-Glucosamine 6-phosphate + L-glutamate  (cytosol)
   Genes: 565637.4.1577.peg

12. UDP-N-Acetylglucosamine 4-Epimerase (UAG4E), EC 5.1.3.7
   UDP-N-acetyl-alpha-D-glucosamine(2-) <=> UDP-N-acetyl-D-galactosamine(2-)  (cytosol)
   Genes: EFBG_RS18200 or EFBG_RS10040

13. UDP-N-acetylglucosamine 1-carboxyvinyltransferase (EC 2.5.1.7) (UAGCVT_r)
   Phosphoenolpyruvate + UDP-N-acetyl-alpha-D-glucosamine(2-) <=> phosphate + UDP-N-acetyl-3-O-(1-carboxyvinyl)-D-glucosamine  (cytosol)
   Genes: WP_002357969.1 or WP_002356562.1 or EFBG_RS22160 or EFBG_RS16585

14. UDPglucosamine 4-epimerase (G4E)
   UDP-glucosamine <=> UDP-galactosamine  (cytosol)
   Genes: EFBG_RS10040 or EFBG_RS18200

15. UDPgalactopyranose mutase (UDPGALM), EC 5.4.99.9
   UDP-D-galactose(2-) => UDP-D-galacto-1,4-furanose  (cytosol)
   Genes: EFBG_RS16970 or WP_002359687.1

Genes: EFBG_RS14835, WP_002359337.1, EFBG_RS21455, WP_002357814.1, EFBG_RS09570, WP_002404716.1, WP_002358533.1, WP_002360061.1, EFBG_RS10040, EFBG_RS18200, EFBG_RS09065, EFBG_RS09140, WP_002355352.1, 565637.4.1577.peg, EFBG_RS22140, EFBG_RS13560, WP_002404388.1, WP_002357969.1, WP_002356562.1, EFBG_RS22160, EFBG_RS16585, 565637.4.1318_5_4.peg, EFBG_RS16970, WP_002359687.1